# Metabolic pathways - Conger conger (European conger) (part 1 of 12)
KEGG pathway ccog01100
Organism: Conger conger (European conger) (Eukaryotes > Animals > Fishes > other Teleostei)
Derived from the reference map by orthology, which does not show that the pathway is active here.
Class: Pathway map

Fatty acid biosynthesis, elongation (module M00083, complete in this genome)
1) Acetyl-[acyl-carrier protein] + Malonyl-[acyl-carrier protein] <=> Acetoacetyl-[acp]. Acetyl-[acyl-carrier protein] + Malonyl-[acyl-carrier protein] <=> Acetoacetyl-[acp] + CO2 + Acyl-carrier protein (R04355, EC 2.3.1.179, 2.3.1.85). Catalysed by fatty acid synthase, animal type: fasn (133116227); 3-oxoacyl-[acyl-carrier-protein] synthase II: oxsm (133137124).
2) Acetoacetyl-[acp] <=> (3R)-3-Hydroxybutanoyl-[acyl-carrier protein]. (3R)-3-Hydroxybutanoyl-[acyl-carrier protein] + NADP+ <=> Acetoacetyl-[acp] + NADPH + H+ (R04533, EC 2.3.1.85, 1.1.1.-). Catalysed by fatty acid synthase, animal type: fasn; carbonyl reductase 4 / 3-oxoacyl-[acyl-carrier protein] reductase beta subunit: cbr4 (133126533).
3) (3R)-3-Hydroxybutanoyl-[acyl-carrier protein] <=> But-2-enoyl-[acyl-carrier protein]. (3R)-3-Hydroxybutanoyl-[acyl-carrier protein] <=> But-2-enoyl-[acyl-carrier protein] + H2O (R04428, EC 2.3.1.85, 4.2.1.-). Catalysed by fatty acid synthase, animal type: fasn; 3-hydroxyacyl-thioester dehydratase, animal type: 133139404.
4) But-2-enoyl-[acyl-carrier protein] <=> Butyryl-[acp]. Butyryl-[acp] + NADP+ <=> But-2-enoyl-[acyl-carrier protein] + NADPH + H+ (R04430, EC 2.3.1.85, 1.3.1.-). Catalysed by fatty acid synthase, animal type: fasn; mitochondrial enoyl-[acyl-carrier protein] reductase / trans-2-enoyl-CoA reductase: mecr (133107289), 133128426.
5) Butyryl-[acp] + Malonyl-[acyl-carrier protein] <=> 3-Oxohexanoyl-[acp]. Butyryl-[acp] + Malonyl-[acyl-carrier protein] <=> 3-Oxohexanoyl-[acp] + CO2 + Acyl-carrier protein (R04952, EC 2.3.1.179, 2.3.1.85). Catalysed by fatty acid synthase, animal type: fasn; 3-oxoacyl-[acyl-carrier-protein] synthase II: oxsm.
6) 3-Oxohexanoyl-[acp] <=> (3R)-3-Hydroxyhexanoyl-[acyl-carrier protein]. (3R)-3-Hydroxyhexanoyl-[acyl-carrier protein] + NADP+ <=> 3-Oxohexanoyl-[acp] + NADPH + H+ (R04953, EC 2.3.1.85, 1.1.1.-). Catalysed by fatty acid synthase, animal type: fasn; carbonyl reductase 4 / 3-oxoacyl-[acyl-carrier protein] reductase beta subunit: cbr4.
7) (3R)-3-Hydroxyhexanoyl-[acyl-carrier protein] <=> trans-Hex-2-enoyl-[acp]. (3R)-3-Hydroxyhexanoyl-[acyl-carrier protein] <=> trans-Hex-2-enoyl-[acp] + H2O (R04954, EC 2.3.1.85, 4.2.1.-). Catalysed by fatty acid synthase, animal type: fasn; 3-hydroxyacyl-thioester dehydratase, animal type: 133139404.
8) trans-Hex-2-enoyl-[acp] <=> Hexanoyl-[acp]. Hexanoyl-[acp] + NADP+ <=> trans-Hex-2-enoyl-[acp] + NADPH + H+ (R04956, EC 2.3.1.85, 1.3.1.-). Catalysed by fatty acid synthase, animal type: fasn; mitochondrial enoyl-[acyl-carrier protein] reductase / trans-2-enoyl-CoA reductase: mecr, 133128426.
9) Hexanoyl-[acp] + Malonyl-[acyl-carrier protein] <=> 3-Oxooctanoyl-[acp]. Hexanoyl-[acp] + Malonyl-[acyl-carrier protein] <=> 3-Oxooctanoyl-[acp] + CO2 + Acyl-carrier protein (R04957, EC 2.3.1.179, 2.3.1.85). Catalysed by fatty acid synthase, animal type: fasn; 3-oxoacyl-[acyl-carrier-protein] synthase II: oxsm.
10) 3-Oxooctanoyl-[acp] <=> (3R)-3-Hydroxyoctanoyl-[acyl-carrier protein]. (3R)-3-Hydroxyoctanoyl-[acyl-carrier protein] + NADP+ <=> 3-Oxooctanoyl-[acp] + NADPH + H+ (R04536, EC 2.3.1.85, 1.1.1.-). Catalysed by fatty acid synthase, animal type: fasn; carbonyl reductase 4 / 3-oxoacyl-[acyl-carrier protein] reductase beta subunit: cbr4.
11) (3R)-3-Hydroxyoctanoyl-[acyl-carrier protein] <=> trans-Oct-2-enoyl-[acp]. (3R)-3-Hydroxyoctanoyl-[acyl-carrier protein] <=> trans-Oct-2-enoyl-[acp] + H2O (R04537, EC 2.3.1.85, 4.2.1.-). Catalysed by fatty acid synthase, animal type: fasn; 3-hydroxyacyl-thioester dehydratase, animal type: 133139404.
12) trans-Oct-2-enoyl-[acp] <=> Octanoyl-[acp]. Octanoyl-[acp] + NADP+ <=> trans-Oct-2-enoyl-[acp] + NADPH + H+ (R04959, EC 2.3.1.85, 1.3.1.-). Catalysed by fatty acid synthase, animal type: fasn; mitochondrial enoyl-[acyl-carrier protein] reductase / trans-2-enoyl-CoA reductase: mecr, 133128426.
13) Octanoyl-[acp] + Malonyl-[acyl-carrier protein] <=> 3-Oxodecanoyl-[acp]. Octanoyl-[acp] + Malonyl-[acyl-carrier protein] <=> 3-Oxodecanoyl-[acp] + CO2 + Acyl-carrier protein (R04960, EC 2.3.1.179, 2.3.1.85). Catalysed by fatty acid synthase, animal type: fasn; 3-oxoacyl-[acyl-carrier-protein] synthase II: oxsm.
14) 3-Oxodecanoyl-[acp] <=> (3R)-3-Hydroxydecanoyl-[acyl-carrier protein]. (3R)-3-Hydroxydecanoyl-[acyl-carrier protein] + NADP+ <=> 3-Oxodecanoyl-[acp] + NADPH (R04534, EC 2.3.1.85, 1.1.1.-). Catalysed by fatty acid synthase, animal type: fasn; carbonyl reductase 4 / 3-oxoacyl-[acyl-carrier protein] reductase beta subunit: cbr4.
15) (3R)-3-Hydroxydecanoyl-[acyl-carrier protein] <=> trans-Dec-2-enoyl-[acp]. (3R)-3-Hydroxydecanoyl-[acyl-carrier protein] <=> trans-Dec-2-enoyl-[acp] + H2O (R04535, EC 2.3.1.85, 4.2.1.-). Catalysed by fatty acid synthase, animal type: fasn; 3-hydroxyacyl-thioester dehydratase, animal type: 133139404.
16) trans-Dec-2-enoyl-[acp] <=> Decanoyl-[acp]. Decanoyl-[acp] + NADP+ <=> trans-Dec-2-enoyl-[acp] + NADPH + H+ (R04962, EC 2.3.1.85, 1.3.1.-). Catalysed by fatty acid synthase, animal type: fasn; mitochondrial enoyl-[acyl-carrier protein] reductase / trans-2-enoyl-CoA reductase: mecr, 133128426.
17) Decanoyl-[acp] + Malonyl-[acyl-carrier protein] <=> 3-Oxododecanoyl-[acp]. Decanoyl-[acp] + Malonyl-[acyl-carrier protein] <=> 3-Oxododecanoyl-[acp] + CO2 + Acyl-carrier protein (R04963, EC 2.3.1.179, 2.3.1.85). Catalysed by fatty acid synthase, animal type: fasn; 3-oxoacyl-[acyl-carrier-protein] synthase II: oxsm.
18) 3-Oxododecanoyl-[acp] <=> (3R)-3-Hydroxydodecanoyl-[acyl-carrier protein]. (3R)-3-Hydroxydodecanoyl-[acyl-carrier protein] + NADP+ <=> 3-Oxododecanoyl-[acp] + NADPH + H+ (R04964, EC 2.3.1.85, 1.1.1.-). Catalysed by fatty acid synthase, animal type: fasn; carbonyl reductase 4 / 3-oxoacyl-[acyl-carrier protein] reductase beta subunit: cbr4.
19) (3R)-3-Hydroxydodecanoyl-[acyl-carrier protein] <=> trans-Dodec-2-enoyl-[acp]. (3R)-3-Hydroxydodecanoyl-[acyl-carrier protein] <=> trans-Dodec-2-enoyl-[acp] + H2O (R04965, EC 2.3.1.85, 4.2.1.-). Catalysed by fatty acid synthase, animal type: fasn; 3-hydroxyacyl-thioester dehydratase, animal type: 133139404.
20) trans-Dodec-2-enoyl-[acp] <=> Dodecanoyl-[acyl-carrier protein]. Dodecanoyl-[acyl-carrier protein] + NADP+ <=> trans-Dodec-2-enoyl-[acp] + NADPH + H+ (R04725, EC 2.3.1.85, 1.3.1.-). Catalysed by fatty acid synthase, animal type: fasn; mitochondrial enoyl-[acyl-carrier protein] reductase / trans-2-enoyl-CoA reductase: mecr, 133128426.
21) Dodecanoyl-[acyl-carrier protein] + Malonyl-[acyl-carrier protein] <=> 3-Oxotetradecanoyl-[acp]. Dodecanoyl-[acyl-carrier protein] + Malonyl-[acyl-carrier protein] <=> 3-Oxotetradecanoyl-[acp] + CO2 + Acyl-carrier protein (R04726, EC 2.3.1.179, 2.3.1.85). Catalysed by fatty acid synthase, animal type: fasn; 3-oxoacyl-[acyl-carrier-protein] synthase II: oxsm.
22) 3-Oxotetradecanoyl-[acp] <=> (3R)-3-Hydroxytetradecanoyl-[acyl-carrier protein]. (3R)-3-Hydroxytetradecanoyl-[acyl-carrier protein] + NADP+ <=> 3-Oxotetradecanoyl-[acp] + NADPH + H+ (R04566, EC 2.3.1.85, 1.1.1.-). Catalysed by fatty acid synthase, animal type: fasn; carbonyl reductase 4 / 3-oxoacyl-[acyl-carrier protein] reductase beta subunit: cbr4.
23) (3R)-3-Hydroxytetradecanoyl-[acyl-carrier protein] <=> trans-Tetradec-2-enoyl-[acp]. (3R)-3-Hydroxytetradecanoyl-[acyl-carrier protein] <=> trans-Tetradec-2-enoyl-[acp] + H2O (R04568, EC 2.3.1.85, 4.2.1.-). Catalysed by fatty acid synthase, animal type: fasn; 3-hydroxyacyl-thioester dehydratase, animal type: 133139404.
24) trans-Tetradec-2-enoyl-[acp] <=> Tetradecanoyl-[acp]. Tetradecanoyl-[acp] + NADP+ <=> trans-Tetradec-2-enoyl-[acp] + NADPH + H+ (R04967, EC 2.3.1.85, 1.3.1.-). Catalysed by fatty acid synthase, animal type: fasn; mitochondrial enoyl-[acyl-carrier protein] reductase / trans-2-enoyl-CoA reductase: mecr, 133128426.
25) Tetradecanoyl-[acp] + Malonyl-[acyl-carrier protein] <=> 3-Oxohexadecanoyl-[acp]. Tetradecanoyl-[acp] + Malonyl-[acyl-carrier protein] <=> 3-Oxohexadecanoyl-[acp] + CO2 + Acyl-carrier protein (R04968, EC 2.3.1.179, 2.3.1.85). Catalysed by fatty acid synthase, animal type: fasn; 3-oxoacyl-[acyl-carrier-protein] synthase II: oxsm.
26) 3-Oxohexadecanoyl-[acp] <=> (3R)-3-Hydroxypalmitoyl-[acyl-carrier protein]. (3R)-3-Hydroxypalmitoyl-[acyl-carrier protein] + NADP+ <=> 3-Oxohexadecanoyl-[acp] + NADPH + H+ (R04543, EC 2.3.1.85, 1.1.1.-). Catalysed by fatty acid synthase, animal type: fasn; carbonyl reductase 4 / 3-oxoacyl-[acyl-carrier protein] reductase beta subunit: cbr4.
27) (3R)-3-Hydroxypalmitoyl-[acyl-carrier protein] <=> trans-Hexadec-2-enoyl-[acp]. (3R)-3-Hydroxypalmitoyl-[acyl-carrier protein] <=> trans-Hexadec-2-enoyl-[acp] + H2O (R04544, EC 2.3.1.85, 4.2.1.-). Catalysed by fatty acid synthase, animal type: fasn; 3-hydroxyacyl-thioester dehydratase, animal type: 133139404.
28) trans-Hexadec-2-enoyl-[acp] <=> Hexadecanoyl-[acp]. Hexadecanoyl-[acp] + NADP+ <=> trans-Hexadec-2-enoyl-[acp] + NADPH + H+ (R04970, EC 2.3.1.85, 1.3.1.-). Catalysed by fatty acid synthase, animal type: fasn; mitochondrial enoyl-[acyl-carrier protein] reductase / trans-2-enoyl-CoA reductase: mecr, 133128426.

beta-Oxidation (module M00087, complete in this genome)
1) Palmitoyl-CoA <=> trans-Hexadec-2-enoyl-CoA. Palmitoyl-CoA + FAD <=> trans-Hexadec-2-enoyl-CoA + FADH2 (R01279, EC 1.3.3.6, 1.3.8.7, 1.3.8.8, 1.3.8.9). Catalysed by acyl-CoA oxidase: acox1 (133121852), acox3 (133135136); acyl-CoA dehydrogenase: acadm (133128544); long-chain-acyl-CoA dehydrogenase: acadl (133116738); very long chain acyl-CoA dehydrogenase: acadvl (133123256).
2) trans-Hexadec-2-enoyl-CoA <=> (S)-3-Hydroxyhexadecanoyl-CoA. (S)-3-Hydroxyhexadecanoyl-CoA <=> trans-Hexadec-2-enoyl-CoA + H2O (R04738, EC 4.2.1.17). Catalysed by enoyl-CoA hydratase: echs1 (133118425); enoyl-CoA hydratase / 3-hydroxyacyl-CoA dehydrogenase / 3,2-trans-enoyl-CoA isomerase: ehhadh (133123744); enoyl-CoA hydratase / long-chain 3-hydroxyacyl-CoA dehydrogenase: hadhaa (133129408).
3) (S)-3-Hydroxyhexadecanoyl-CoA <=> 3-Oxopalmitoyl-CoA. (S)-3-Hydroxyhexadecanoyl-CoA + NAD+ <=> 3-Oxopalmitoyl-CoA + NADH + H+ (R04737, EC 1.1.1.211, 1.1.1.35). Catalysed by 3-hydroxyacyl-CoA dehydrogenase: hadh (133130908); enoyl-CoA hydratase / 3-hydroxyacyl-CoA dehydrogenase / 3,2-trans-enoyl-CoA isomerase: ehhadh; enoyl-CoA hydratase / long-chain 3-hydroxyacyl-CoA dehydrogenase: hadhaa.
4) 3-Oxopalmitoyl-CoA <=> Tetradecanoyl-CoA + Acetyl-CoA. Tetradecanoyl-CoA + Acetyl-CoA <=> CoA + 3-Oxopalmitoyl-CoA (R03991, EC 2.3.1.16). Catalysed by acetyl-CoA acyltransferase 2: 133131752, acaa2 (133139875); acetyl-CoA acyltransferase: hadhb (133128512); acetyl-CoA acyltransferase 1: acaa1 (133127386).
5) Tetradecanoyl-CoA <=> trans-Tetradec-2-enoyl-CoA. Tetradecanoyl-CoA + FAD <=> trans-Tetradec-2-enoyl-CoA + FADH2 (R03990, EC 1.3.3.6, 1.3.8.7, 1.3.8.8, 1.3.8.9). Catalysed by acyl-CoA oxidase: acox1, acox3; acyl-CoA dehydrogenase: acadm; long-chain-acyl-CoA dehydrogenase: acadl; very long chain acyl-CoA dehydrogenase: acadvl.
6) trans-Tetradec-2-enoyl-CoA <=> (S)-3-Hydroxytetradecanoyl-CoA. (S)-3-Hydroxytetradecanoyl-CoA <=> trans-Tetradec-2-enoyl-CoA + H2O (R04740, EC 4.2.1.17). Catalysed by enoyl-CoA hydratase: echs1; enoyl-CoA hydratase / 3-hydroxyacyl-CoA dehydrogenase / 3,2-trans-enoyl-CoA isomerase: ehhadh; enoyl-CoA hydratase / long-chain 3-hydroxyacyl-CoA dehydrogenase: hadhaa.
7) (S)-3-Hydroxytetradecanoyl-CoA <=> 3-Oxotetradecanoyl-CoA. (S)-3-Hydroxytetradecanoyl-CoA + NAD+ <=> 3-Oxotetradecanoyl-CoA + NADH (R04739, EC 1.1.1.211, 1.1.1.35). Catalysed by 3-hydroxyacyl-CoA dehydrogenase: hadh; enoyl-CoA hydratase / 3-hydroxyacyl-CoA dehydrogenase / 3,2-trans-enoyl-CoA isomerase: ehhadh; enoyl-CoA hydratase / long-chain 3-hydroxyacyl-CoA dehydrogenase: hadhaa.
8) 3-Oxotetradecanoyl-CoA <=> Lauroyl-CoA + Acetyl-CoA. Lauroyl-CoA + Acetyl-CoA <=> CoA + 3-Oxotetradecanoyl-CoA (R03858, EC 2.3.1.16). Catalysed by acetyl-CoA acyltransferase 2: 133131752, acaa2; acetyl-CoA acyltransferase: hadhb; acetyl-CoA acyltransferase 1: acaa1.
9) Lauroyl-CoA <=> 2-trans-Dodecenoyl-CoA. Lauroyl-CoA + FAD <=> 2-trans-Dodecenoyl-CoA + FADH2 (R03857, EC 1.3.3.6, 1.3.8.7, 1.3.8.8). Catalysed by acyl-CoA oxidase: acox1, acox3; acyl-CoA dehydrogenase: acadm; long-chain-acyl-CoA dehydrogenase: acadl.
10) 2-trans-Dodecenoyl-CoA <=> (S)-3-Hydroxydodecanoyl-CoA. (S)-3-Hydroxydodecanoyl-CoA <=> 2-trans-Dodecenoyl-CoA + H2O (R04170, EC 4.2.1.17). Catalysed by enoyl-CoA hydratase: echs1; enoyl-CoA hydratase / 3-hydroxyacyl-CoA dehydrogenase / 3,2-trans-enoyl-CoA isomerase: ehhadh; enoyl-CoA hydratase / long-chain 3-hydroxyacyl-CoA dehydrogenase: hadhaa.
11) (S)-3-Hydroxydodecanoyl-CoA <=> 3-Oxododecanoyl-CoA. (S)-3-Hydroxydodecanoyl-CoA + NAD+ <=> 3-Oxododecanoyl-CoA + NADH + H+ (R04741, EC 1.1.1.211, 1.1.1.35). Catalysed by 3-hydroxyacyl-CoA dehydrogenase: hadh; enoyl-CoA hydratase / 3-hydroxyacyl-CoA dehydrogenase / 3,2-trans-enoyl-CoA isomerase: ehhadh; enoyl-CoA hydratase / long-chain 3-hydroxyacyl-CoA dehydrogenase: hadhaa.
12) 3-Oxododecanoyl-CoA <=> Decanoyl-CoA + Acetyl-CoA. Decanoyl-CoA + Acetyl-CoA <=> CoA + 3-Oxododecanoyl-CoA (R04742, EC 2.3.1.16). Catalysed by acetyl-CoA acyltransferase 2: 133131752, acaa2; acetyl-CoA acyltransferase: hadhb; acetyl-CoA acyltransferase 1: acaa1.
13) Decanoyl-CoA <=> trans-Dec-2-enoyl-CoA. Decanoyl-CoA + FAD <=> trans-Dec-2-enoyl-CoA + FADH2 (R04754, EC 1.3.3.6, 1.3.8.7, 1.3.8.8). Catalysed by acyl-CoA oxidase: acox1, acox3; acyl-CoA dehydrogenase: acadm; long-chain-acyl-CoA dehydrogenase: acadl.
14) trans-Dec-2-enoyl-CoA <=> (S)-Hydroxydecanoyl-CoA. (S)-Hydroxydecanoyl-CoA <=> trans-Dec-2-enoyl-CoA + H2O (R04744, EC 4.2.1.17). Catalysed by enoyl-CoA hydratase: echs1; enoyl-CoA hydratase / 3-hydroxyacyl-CoA dehydrogenase / 3,2-trans-enoyl-CoA isomerase: ehhadh; enoyl-CoA hydratase / long-chain 3-hydroxyacyl-CoA dehydrogenase: hadhaa.
15) (S)-Hydroxydecanoyl-CoA <=> 3-Oxodecanoyl-CoA. (S)-Hydroxydecanoyl-CoA + NAD+ <=> 3-Oxodecanoyl-CoA + NADH + H+ (R04743, EC 1.1.1.211, 1.1.1.35). Catalysed by 3-hydroxyacyl-CoA dehydrogenase: hadh; enoyl-CoA hydratase / 3-hydroxyacyl-CoA dehydrogenase / 3,2-trans-enoyl-CoA isomerase: ehhadh; enoyl-CoA hydratase / long-chain 3-hydroxyacyl-CoA dehydrogenase: hadhaa.
16) 3-Oxodecanoyl-CoA <=> Octanoyl-CoA + Acetyl-CoA. Octanoyl-CoA + Acetyl-CoA <=> CoA + 3-Oxodecanoyl-CoA (R03778, EC 2.3.1.16). Catalysed by acetyl-CoA acyltransferase 2: 133131752, acaa2; acetyl-CoA acyltransferase: hadhb; acetyl-CoA acyltransferase 1: acaa1.
17) Octanoyl-CoA <=> trans-Oct-2-enoyl-CoA. Octanoyl-CoA + FAD <=> trans-Oct-2-enoyl-CoA + FADH2 (R03777, EC 1.3.3.6, 1.3.8.7, 1.3.8.8). Catalysed by acyl-CoA oxidase: acox1, acox3; acyl-CoA dehydrogenase: acadm; long-chain-acyl-CoA dehydrogenase: acadl.
18) trans-Oct-2-enoyl-CoA <=> (S)-3-Hydroxyoctanoyl-CoA. (S)-3-Hydroxyoctanoyl-CoA <=> trans-Oct-2-enoyl-CoA + H2O (R04746, EC 4.2.1.17). Catalysed by enoyl-CoA hydratase: echs1; enoyl-CoA hydratase / 3-hydroxyacyl-CoA dehydrogenase / 3,2-trans-enoyl-CoA isomerase: ehhadh; enoyl-CoA hydratase / long-chain 3-hydroxyacyl-CoA dehydrogenase: hadhaa.
19) (S)-3-Hydroxyoctanoyl-CoA <=> 3-Oxooctanoyl-CoA. (S)-3-Hydroxyoctanoyl-CoA + NAD+ <=> 3-Oxooctanoyl-CoA + NADH + H+ (R04745, EC 1.1.1.211, 1.1.1.35). Catalysed by 3-hydroxyacyl-CoA dehydrogenase: hadh; enoyl-CoA hydratase / 3-hydroxyacyl-CoA dehydrogenase / 3,2-trans-enoyl-CoA isomerase: ehhadh; enoyl-CoA hydratase / long-chain 3-hydroxyacyl-CoA dehydrogenase: hadhaa.
20) 3-Oxooctanoyl-CoA <=> Hexanoyl-CoA + Acetyl-CoA. Hexanoyl-CoA + Acetyl-CoA <=> CoA + 3-Oxooctanoyl-CoA (R04747, EC 2.3.1.16). Catalysed by acetyl-CoA acyltransferase 2: 133131752, acaa2; acetyl-CoA acyltransferase: hadhb; acetyl-CoA acyltransferase 1: acaa1.
21) Hexanoyl-CoA <=> trans-Hex-2-enoyl-CoA. Hexanoyl-CoA + FAD <=> trans-Hex-2-enoyl-CoA + FADH2 (R04751, EC 1.3.3.6, 1.3.8.1, 1.3.8.5, 1.3.8.7, 1.3.8.8). Catalysed by acyl-CoA oxidase: acox1, acox3; butyryl-CoA dehydrogenase: acads (133141805); acyl-CoA dehydrogenase: acadm; long-chain-acyl-CoA dehydrogenase: acadl; short-chain 2-methylacyl-CoA dehydrogenase: acadsb (133121485).
22) trans-Hex-2-enoyl-CoA <=> (S)-Hydroxyhexanoyl-CoA. (S)-Hydroxyhexanoyl-CoA <=> trans-Hex-2-enoyl-CoA + H2O (R04749, EC 4.2.1.17). Catalysed by enoyl-CoA hydratase: echs1; enoyl-CoA hydratase / 3-hydroxyacyl-CoA dehydrogenase / 3,2-trans-enoyl-CoA isomerase: ehhadh; enoyl-CoA hydratase / long-chain 3-hydroxyacyl-CoA dehydrogenase: hadhaa.
23) (S)-Hydroxyhexanoyl-CoA <=> 3-Oxohexanoyl-CoA. (S)-Hydroxyhexanoyl-CoA + NAD+ <=> 3-Oxohexanoyl-CoA + NADH + H+ (R04748, EC 1.1.1.211, 1.1.1.35). Catalysed by 3-hydroxyacyl-CoA dehydrogenase: hadh; enoyl-CoA hydratase / 3-hydroxyacyl-CoA dehydrogenase / 3,2-trans-enoyl-CoA isomerase: ehhadh; enoyl-CoA hydratase / long-chain 3-hydroxyacyl-CoA dehydrogenase: hadhaa.
24) 3-Oxohexanoyl-CoA <=> Butanoyl-CoA + Acetyl-CoA. Acetyl-CoA + Butanoyl-CoA <=> CoA + 3-Oxohexanoyl-CoA (R01177, EC 2.3.1.16, 2.3.1.9). Catalysed by acetyl-CoA C-acetyltransferase: acat2 (133127987), acat1 (133132851); acetyl-CoA acyltransferase 2: 133131752, acaa2; acetyl-CoA acyltransferase: hadhb; acetyl-CoA acyltransferase 1: acaa1.
25) Butanoyl-CoA <=> Crotonoyl-CoA. Butanoyl-CoA + FAD <=> FADH2 + Crotonoyl-CoA (R01175, EC 1.3.3.6, 1.3.8.1, 1.3.8.7). Catalysed by acyl-CoA oxidase: acox1, acox3; butyryl-CoA dehydrogenase: acads; acyl-CoA dehydrogenase: acadm; short-chain 2-methylacyl-CoA dehydrogenase: acadsb.
26) Crotonoyl-CoA <=> (S)-3-Hydroxybutanoyl-CoA. (S)-3-Hydroxybutanoyl-CoA <=> Crotonoyl-CoA + H2O (R03026, EC 4.2.1.17). Catalysed by enoyl-CoA hydratase: echs1; enoyl-CoA hydratase / 3-hydroxyacyl-CoA dehydrogenase / 3,2-trans-enoyl-CoA isomerase: ehhadh; enoyl-CoA hydratase / long-chain 3-hydroxyacyl-CoA dehydrogenase: hadhaa.
27) (S)-3-Hydroxybutanoyl-CoA <=> Acetoacetyl-CoA. (S)-3-Hydroxybutanoyl-CoA + NAD+ <=> Acetoacetyl-CoA + NADH + H+ (R01975, EC 1.1.1.35). Catalysed by 3-hydroxyacyl-CoA dehydrogenase: hadh; enoyl-CoA hydratase / 3-hydroxyacyl-CoA dehydrogenase / 3,2-trans-enoyl-CoA isomerase: ehhadh.
28) Acetoacetyl-CoA <=> Acetyl-CoA. 2 Acetyl-CoA <=> CoA + Acetoacetyl-CoA (R00238, EC 2.3.1.16, 2.3.1.9). Catalysed by acetyl-CoA C-acetyltransferase: acat2, acat1; acetyl-CoA acyltransferase 2: 133131752, acaa2; acetyl-CoA acyltransferase: hadhb; acetyl-CoA acyltransferase 1: acaa1.

Fatty acid elongation in mitochondria (module M00085, complete in this genome)
1) Acyl-CoA + Acetyl-CoA => 3-Oxoacyl-CoA. Acyl-CoA + Acetyl-CoA <=> CoA + 3-Oxoacyl-CoA (R00391, EC 2.3.1.16). Catalysed by acetyl-CoA acyltransferase 2: 133131752, acaa2; acetyl-CoA acyltransferase: hadhb.
2) 3-Oxoacyl-CoA => (3S)-3-Hydroxyacyl-CoA. (3S)-3-Hydroxyacyl-CoA + NAD+ <=> 3-Oxoacyl-CoA + NADH + H+ (R01778, EC 1.1.1.211, 1.1.1.35). Catalysed by 3-hydroxyacyl-CoA dehydrogenase: hadh; enoyl-CoA hydratase / long-chain 3-hydroxyacyl-CoA dehydrogenase: hadhaa.
3) (3S)-3-Hydroxyacyl-CoA => trans-2,3-Dehydroacyl-CoA. (3S)-3-Hydroxyacyl-CoA <=> trans-2,3-Dehydroacyl-CoA + H2O (R02685, EC 4.2.1.17). Catalysed by enoyl-CoA hydratase: echs1; enoyl-CoA hydratase / long-chain 3-hydroxyacyl-CoA dehydrogenase: hadhaa.
4) trans-2,3-Dehydroacyl-CoA => Acyl-CoA. Acyl-CoA + NADP+ <=> trans-2,3-Dehydroacyl-CoA + NADPH + H+ (R07162, EC 1.3.1.38). Catalysed by mitochondrial enoyl-[acyl-carrier protein] reductase / trans-2-enoyl-CoA reductase: mecr, 133128426.
5) From the substrate of step 1: Butanoyl-CoA + Acetyl-CoA <=> 3-Oxohexanoyl-CoA. Reaction R01177 (acat2, acat1, 133131752, acaa2, hadhb, acaa1), as in step 24 of module M00087.
6) 3-Oxohexanoyl-CoA <=> (S)-Hydroxyhexanoyl-CoA. Reaction R04748 (hadh, ehhadh, hadhaa), as in step 23 of module M00087.
7) (S)-Hydroxyhexanoyl-CoA <=> trans-Hex-2-enoyl-CoA. Reaction R04749 (echs1, ehhadh, hadhaa), as in step 22 of module M00087.
8) trans-Hex-2-enoyl-CoA <=> Hexanoyl-CoA. trans-Hex-2-enoyl-CoA + NADPH + H+ <=> Hexanoyl-CoA + NADP+ (R06985, EC 1.3.1.38). Catalysed by mitochondrial enoyl-[acyl-carrier protein] reductase / trans-2-enoyl-CoA reductase: mecr, 133128426.
9) Hexanoyl-CoA + Acetyl-CoA <=> 3-Oxooctanoyl-CoA. Reaction R04747 (133131752, acaa2, hadhb, acaa1), as in step 20 of module M00087.
10) 3-Oxooctanoyl-CoA <=> (S)-3-Hydroxyoctanoyl-CoA. Reaction R04745 (hadh, ehhadh, hadhaa), as in step 19 of module M00087.
11) (S)-3-Hydroxyoctanoyl-CoA <=> trans-Oct-2-enoyl-CoA. Reaction R04746 (echs1, ehhadh, hadhaa), as in step 18 of module M00087.
12) trans-Oct-2-enoyl-CoA <=> Octanoyl-CoA. Octanoyl-CoA + NADP+ <=> trans-Oct-2-enoyl-CoA + NADPH + H+ (R03776, EC 1.3.1.38). Catalysed by mitochondrial enoyl-[acyl-carrier protein] reductase / trans-2-enoyl-CoA reductase: mecr, 133128426.
13) Octanoyl-CoA + Acetyl-CoA <=> 3-Oxodecanoyl-CoA. Reaction R03778 (133131752, acaa2, hadhb, acaa1), as in step 16 of module M00087.
14) 3-Oxodecanoyl-CoA <=> (S)-Hydroxydecanoyl-CoA. Reaction R04743 (hadh, ehhadh, hadhaa), as in step 15 of module M00087.
15) (S)-Hydroxydecanoyl-CoA <=> trans-Dec-2-enoyl-CoA. Reaction R04744 (echs1, ehhadh, hadhaa), as in step 14 of module M00087.
16) trans-Dec-2-enoyl-CoA <=> Decanoyl-CoA. Decanoyl-CoA + NADP+ <=> trans-Dec-2-enoyl-CoA + NADPH + H+ (R04753, EC 1.3.1.38). Catalysed by mitochondrial enoyl-[acyl-carrier protein] reductase / trans-2-enoyl-CoA reductase: mecr, 133128426.
17) Decanoyl-CoA + Acetyl-CoA <=> 3-Oxododecanoyl-CoA. Reaction R04742 (133131752, acaa2, hadhb, acaa1), as in step 12 of module M00087.
18) 3-Oxododecanoyl-CoA <=> (S)-3-Hydroxydodecanoyl-CoA. Reaction R04741 (hadh, ehhadh, hadhaa), as in step 11 of module M00087.
19) (S)-3-Hydroxydodecanoyl-CoA <=> 2-trans-Dodecenoyl-CoA. Reaction R04170 (echs1, ehhadh, hadhaa), as in step 10 of module M00087.
20) 2-trans-Dodecenoyl-CoA <=> Lauroyl-CoA. Lauroyl-CoA + NADP+ <=> 2-trans-Dodecenoyl-CoA + NADPH + H+ (R03856, EC 1.3.1.38). Catalysed by mitochondrial enoyl-[acyl-carrier protein] reductase / trans-2-enoyl-CoA reductase: mecr, 133128426.
21) Lauroyl-CoA + Acetyl-CoA <=> 3-Oxotetradecanoyl-CoA. Reaction R03858 (133131752, acaa2, hadhb, acaa1), as in step 8 of module M00087.
22) 3-Oxotetradecanoyl-CoA <=> (S)-3-Hydroxytetradecanoyl-CoA. Reaction R04739 (hadh, ehhadh, hadhaa), as in step 7 of module M00087.
23) (S)-3-Hydroxytetradecanoyl-CoA <=> trans-Tetradec-2-enoyl-CoA. Reaction R04740 (echs1, ehhadh, hadhaa), as in step 6 of module M00087.
24) trans-Tetradec-2-enoyl-CoA <=> Tetradecanoyl-CoA. Tetradecanoyl-CoA + NADP+ <=> trans-Tetradec-2-enoyl-CoA + NADPH + H+ (R03989, EC 1.3.1.38). Catalysed by mitochondrial enoyl-[acyl-carrier protein] reductase / trans-2-enoyl-CoA reductase: mecr, 133128426.
25) Tetradecanoyl-CoA + Acetyl-CoA <=> 3-Oxopalmitoyl-CoA. Reaction R03991 (133131752, acaa2, hadhb, acaa1), as in step 4 of module M00087.
26) 3-Oxopalmitoyl-CoA <=> (S)-3-Hydroxyhexadecanoyl-CoA. Reaction R04737 (hadh, ehhadh, hadhaa), as in step 3 of module M00087.
27) (S)-3-Hydroxyhexadecanoyl-CoA <=> trans-Hexadec-2-enoyl-CoA. Reaction R04738 (echs1, ehhadh, hadhaa), as in step 2 of module M00087.
28) trans-Hexadec-2-enoyl-CoA <=> Palmitoyl-CoA. Palmitoyl-CoA + NADP+ <=> trans-Hexadec-2-enoyl-CoA + NADPH + H+ (R01278, EC 1.3.1.38). Catalysed by mitochondrial enoyl-[acyl-carrier protein] reductase / trans-2-enoyl-CoA reductase: mecr, 133128426.

Cholesterol biosynthesis, FPP => cholesterol (module M00101, complete in this genome)
1) trans,trans-Farnesyl diphosphate <=> Presqualene diphosphate. 2 trans,trans-Farnesyl diphosphate <=> Diphosphate + Presqualene diphosphate (R00702, EC 2.5.1.21). Catalysed by farnesyl-diphosphate farnesyltransferase: fdft1 (133129814).
2) Presqualene diphosphate <=> Squalene. Presqualene diphosphate + NADPH + H+ <=> Diphosphate + Squalene + NADP+ (R02872, EC 2.5.1.21). Catalysed by farnesyl-diphosphate farnesyltransferase: fdft1.
3) Squalene <=> (S)-2,3-Epoxysqualene. Squalene + Oxygen + [Reduced NADPH---hemoprotein reductase] <=> (S)-2,3-Epoxysqualene + [Oxidized NADPH---hemoprotein reductase] + H2O (R02874, EC 1.14.14.17). Catalysed by squalene monooxygenase: sqlea (133119657).
4) (S)-2,3-Epoxysqualene <=> Lanosterol (R03199, EC 5.4.99.7). Catalysed by lanosterol synthase: lss (133124480).
5) Lanosterol <=> 4,4-Dimethyl-5alpha-cholesta-8,14,24-trien-3beta-ol. Lanosterol + 3 [Reduced NADPH---hemoprotein reductase] + 3 Oxygen <=> 4,4-Dimethyl-5alpha-cholesta-8,14,24-trien-3beta-ol + Formate + 3 [Oxidized NADPH---hemoprotein reductase] + 4 H2O (R05640, EC 1.14.14.154). Catalysed by sterol 14alpha-demethylase: cyp51a1 (133108059).
6) 4,4-Dimethyl-5alpha-cholesta-8,14,24-trien-3beta-ol <=> 14-Demethyllanosterol. 14-Demethyllanosterol + NADP+ <=> 4,4-Dimethyl-5alpha-cholesta-8,14,24-trien-3beta-ol + NADPH + H+ (R05639, EC 1.3.1.70). Catalysed by Delta14-sterol reductase: tm7sf2 (133133092); Delta14-sterol reductase (lamin-B receptor): 133114254, lbr (133128621).
7) 14-Demethyllanosterol <=> 4alpha-Methylzymosterol-4-carboxylate. 14-Demethyllanosterol + 6 Ferrocytochrome b5 + 3 Oxygen + 6 H+ <=> 4alpha-Methylzymosterol-4-carboxylate + 6 Ferricytochrome b5 + 4 H2O (R07509, EC 1.14.18.9). Catalysed by methylsterol monooxygenase: msmo1 (133130969), 133131649.
8) 4alpha-Methylzymosterol-4-carboxylate <=> 3-Keto-4-methylzymosterol. 4alpha-Methylzymosterol-4-carboxylate + NADP+ <=> 3-Keto-4-methylzymosterol + NADPH + H+ + CO2 (R07494, EC 1.1.1.170). Catalysed by sterol-4alpha-carboxylate 3-dehydrogenase (decarboxylating): nsdhl (133133716).
9) 3-Keto-4-methylzymosterol <=> 4alpha-Methylzymosterol. 3-Keto-4-methylzymosterol + NADPH + H+ <=> 4alpha-Methylzymosterol + NADP+ (R07495, EC 1.1.1.270). Catalysed by 17beta-estradiol 17-dehydrogenase / 3beta-hydroxysteroid 3-dehydrogenase: hsd17b7 (133128342).
10) 4alpha-Methylzymosterol <=> 4alpha-Carboxy-5alpha-cholesta-8,24-dien-3beta-ol. 4alpha-Methylzymosterol + 6 Ferrocytochrome b5 + 3 Oxygen + 6 H+ <=> 4alpha-Carboxy-5alpha-cholesta-8,24-dien-3beta-ol + 6 Ferricytochrome b5 + 4 H2O (R12403, EC 1.14.18.9). Catalysed by methylsterol monooxygenase: msmo1, 133131649.
11) 4alpha-Carboxy-5alpha-cholesta-8,24-dien-3beta-ol <=> Zymosterone. 4alpha-Carboxy-5alpha-cholesta-8,24-dien-3beta-ol + NADP+ <=> Zymosterone + NADPH + H+ + CO2 (R12404, EC 1.1.1.170). Catalysed by sterol-4alpha-carboxylate 3-dehydrogenase (decarboxylating): nsdhl.
12) Zymosterone <=> Zymosterol. Zymosterone + NADPH + H+ <=> Zymosterol + NADP+ (R12405, EC 1.1.1.270). Catalysed by 17beta-estradiol 17-dehydrogenase / 3beta-hydroxysteroid 3-dehydrogenase: hsd17b7.
13) Zymosterol <=> 5alpha-Cholest-8-en-3beta-ol. Zymosterol + NADPH + H+ <=> 5alpha-Cholest-8-en-3beta-ol + NADP+ (R07498, EC 1.3.1.72). Catalysed by Delta24-sterol reductase: dhcr24 (133126292).
14) 5alpha-Cholest-8-en-3beta-ol <=> Lathosterol. Lathosterol <=> 5alpha-Cholest-8-en-3beta-ol (R03353, EC 5.3.3.5). Catalysed by cholestenol Delta-isomerase: ebp (133110525).
15) Lathosterol <=> 7-Dehydrocholesterol. Lathosterol + 2 Ferrocytochrome b5 + Oxygen + 2 H+ <=> 7-Dehydrocholesterol + 2 Ferricytochrome b5 + 2 H2O (R07215, EC 1.14.19.20). Catalysed by Delta7-sterol 5-desaturase: 133132171, sc5d (133132701).
16) 7-Dehydrocholesterol <=> Cholesterol. Cholesterol + NAD+ <=> 7-Dehydrocholesterol + NADH + H+ (R01451, EC 1.3.1.21). Catalysed by 7-dehydrocholesterol reductase: dhcr7 (133130637). Alternatively: Cholesterol + NADP+ <=> 7-Dehydrocholesterol + NADPH + H+ (R01456, EC 1.3.1.21). Catalysed by 7-dehydrocholesterol reductase: dhcr7.

N-glycan precursor biosynthesis (module M00055, complete in this genome)
1) Dolichyl phosphate <=> N-Acetyl-D-glucosaminyldiphosphodolichol. UDP-N-acetyl-alpha-D-glucosamine + Dolichyl phosphate <=> UMP + N-Acetyl-D-glucosaminyldiphosphodolichol (R05969, EC 2.7.8.15). Catalysed by UDP-N-acetylglucosamine--dolichyl-phosphate N-acetylglucosaminephosphotransferase: dpagt1 (133132984).
2) N-Acetyl-D-glucosaminyldiphosphodolichol <=> N,N'-Chitobiosyldiphosphodolichol. UDP-N-acetyl-D-glucosamine + N-Acetyl-D-glucosaminyldiphosphodolichol <=> UDP + N,N'-Chitobiosyldiphosphodolichol (R05970, EC 2.4.1.141). Catalysed by beta-1,4-N-acetylglucosaminyltransferase: zgc:92907 (133124787), alg13 (133132226); beta-1,4-N-acetylglucosaminyltransferase: alg14 (133127325).
3) N,N'-Chitobiosyldiphosphodolichol <=> (GlcNAc)2 (Man)1 (PP-Dol)1. GDP-D-mannose + N,N'-Chitobiosyldiphosphodolichol <=> GDP + G00003 (R05972, EC 2.4.1.142). Catalysed by beta-1,4-mannosyltransferase: alg1 (133115057).
4) (GlcNAc)2 (Man)1 (PP-Dol)1 <=> (GlcNAc)2 (Man)2 (PP-Dol)1. GDP-D-mannose + G00003 <=> GDP + G00004 (R05973, EC 2.4.1.132). Catalysed by alpha-1,3/alpha-1,6-mannosyltransferase: alg2 (133138368).
5) (GlcNAc)2 (Man)2 (PP-Dol)1 <=> (GlcNAc)2 (Man)3 (PP-Dol)1. GDP-D-mannose + G00004 <=> GDP + G00005 (R06238, EC 2.4.1.257). Catalysed by alpha-1,3/alpha-1,6-mannosyltransferase: alg2.
6) (GlcNAc)2 (Man)3 (PP-Dol)1 <=> (GlcNAc)2 (Man)4 (PP-Dol)1. G00005 + GDP-D-mannose <=> G10526 + GDP (R06127, EC 2.4.1.131). Catalysed by alpha-1,2-mannosyltransferase: alg11 (133124512).
7) (GlcNAc)2 (Man)4 (PP-Dol)1 <=> (GlcNAc)2 (Man)5 (PP-Dol)1. G10526 + GDP-D-mannose <=> G00006 + GDP (R06128, EC 2.4.1.131). Catalysed by alpha-1,2-mannosyltransferase: alg11.
8) (GlcNAc)2 (Man)5 (PP-Dol)1 <=> (GlcNAc)2 (Man)6 (PP-Dol)1. Dolichyl phosphate D-mannose + G00006 <=> Dolichyl phosphate + G10595 (R06258, EC 2.4.1.258). Catalysed by alpha-1,3-mannosyltransferase: alg3 (133129517).
9) (GlcNAc)2 (Man)6 (PP-Dol)1 <=> (GlcNAc)2 (Man)7 (PP-Dol)1. Dolichyl phosphate D-mannose + G10595 <=> Dolichyl phosphate + G10596 (R06259, EC 2.4.1.259). Catalysed by alpha-1,2-mannosyltransferase: alg9 (133132727).
10) (GlcNAc)2 (Man)7 (PP-Dol)1 <=> (GlcNAc)2 (Man)8 (PP-Dol)1. Dolichyl phosphate D-mannose + G10596 <=> Dolichyl phosphate + G10597 (R06260, EC 2.4.1.260). Catalysed by alpha-1,6-mannosyltransferase: alg12 (133119091).
11) (GlcNAc)2 (Man)8 (PP-Dol)1 <=> (GlcNAc)2 (Man)9 (PP-Dol)1. Dolichyl phosphate D-mannose + G10597 <=> Dolichyl phosphate + G00007 (R06261, EC 2.4.1.261). Catalysed by alpha-1,2-mannosyltransferase: alg9.
12) From the substrate of step 1: Dolichyl phosphate <=> Dolichyl beta-D-glucosyl phosphate. UDP-glucose + Dolichyl phosphate <=> UDP + Dolichyl beta-D-glucosyl phosphate (R01005, EC 2.4.1.117). Catalysed by dolichyl-phosphate beta-glucosyltransferase: alg5 (133132210).
13) Dolichyl beta-D-glucosyl phosphate + (GlcNAc)2 (Man)9 (PP-Dol)1 <=> (Glc)1 (GlcNAc)2 (Man)9 (PP-Dol)1. Dolichyl D-glucosyl phosphate + G00007 <=> Dolichyl phosphate + G10598 (R06262, EC 2.4.1.267). Catalysed by alpha-1,3-glucosyltransferase: alg6 (133126330).
14) (Glc)1 (GlcNAc)2 (Man)9 (PP-Dol)1 <=> (Glc)2 (GlcNAc)2 (Man)9 (PP-Dol)1. Dolichyl D-glucosyl phosphate + G10598 <=> Dolichyl phosphate + G10599 (R06263, EC 2.4.1.265). Catalysed by alpha-1,3-glucosyltransferase: alg8 (133132786).
15) (Glc)2 (GlcNAc)2 (Man)9 (PP-Dol)1 <=> (Glc)3 (GlcNAc)2 (Man)9 (PP-Dol)1. Dolichyl D-glucosyl phosphate + G10599 <=> Dolichyl phosphate + G00008 (R06264, EC 2.4.1.256). Catalysed by alpha-1,2-glucosyltransferase: alg10 (133135424).

Glycolysis (Embden-Meyerhof pathway), glucose => pyruvate (module M00001, complete in this genome)
1) alpha-D-Glucose <=> alpha-D-Glucose 6-phosphate. ATP + alpha-D-Glucose <=> ADP + alpha-D-Glucose 6-phosphate (R01786, EC 2.7.1.2). Catalysed by glucokinase: gck (133140126), 133141904. Alternatively: alpha-D-Glucose + ADP <=> alpha-D-Glucose 6-phosphate + AMP (R09085, EC 2.7.1.147). Catalysed by ADP-dependent glucokinase: adpgk (133111353), adpgk2 (133134902).
2) alpha-D-Glucose 6-phosphate <=> D-Fructose 6-phosphate (R13199, EC 5.3.1.9). Catalysed by glucose-6-phosphate isomerase: 133111654.
